Transport, Outer Membrane Porin in Arthrobacter crystallopoietes DSM 20117
Subsystem of EMBL GEMs Arthrobacter crystallopoietes DSM 20117, a genome-scale metabolic model of Arthrobacter crystallopoietes DSM 20117. It holds 54 reactions and 1 gene.
The model file names no subsystems; reactions are grouped by the subsystem or pathway that their identifiers have in BiGG, VMH, KEGG or MetaCyc, so a group may be only a fragment of its pathway.

1. 3 hydroxyphenylacetic acid transport via diffusion extracellular to periplasm (3hoxpactex)
   3 Hydroxyphenylacetic acid [extracellular space] <-> 3 Hydroxyphenylacetic acid [periplasm]
   Genes: WP_074700776.1

2. LalaDgluMdap (tripeptide) transport via diffusion (extracellular to periplasm) (3PEPTtex)
   L-alanine-D-glutamate-meso-2,6-diaminoheptanedioate [extracellular space] <-> L-alanine-D-glutamate-meso-2,6-diaminoheptanedioate [periplasm]

3. Acetoacetate transport via diffusion (extracellular to periplasm) (ACACtex)
   Acetoacetate [extracellular space] <-> Acetoacetate [periplasm]

4. Adenine transport via diffusion (extracellular to periplasm) (ADEtex)
   Adenine [extracellular space] <-> Adenine [periplasm]

5. Agmatine transport via diffusion (extracellular to periplasm) (AGMtex)
   Agmatine [extracellular space] <-> Agmatine [periplasm]

6. Alpha-ketoglutarate transport via diffusion (extracellular to periplasm) (AKGtex)
   2-Oxoglutarate [extracellular space] <-> 2-Oxoglutarate [periplasm]

7. L-alanine transport via diffusion (extracellular to periplasm) (ALAtex)
   L-Alanine [extracellular space] <-> L-Alanine [periplasm]

8. Allantoin transport via diffusion (extracellular to periplasm) (ALLTNtex)
   Allantoin [extracellular space] <-> Allantoin [periplasm]

9. GlcNAc-anhMurNAc transport via diffusion (extracellular to periplasm) (ANHGMtex)
   N-Acetyl-D-glucosamine(anhydrous)N-Acetylmuramic acid [extracellular space] <-> N-Acetyl-D-glucosamine(anhydrous)N-Acetylmuramic acid [periplasm]

10. Arsenite transport via diffusion (extracellular to periplasm) (ASO3tex)
   Arsenite [extracellular space] <-> Arsenite [periplasm]

11. Beta-alanine transport via diffusion (extracellular to periplasm) (BALAtex)
   Beta-Alanine [extracellular space] <-> Beta-Alanine [periplasm]

12. Cadmium (Cd+2) transport via diffusion (extracellular to periplasm) (CD2tex)
   Cadmium [extracellular space] <-> Cadmium [periplasm]

13. L-Cysteinylglycine transport via diffusion (extracellular to periplasm) (CGLYtex)
   Cys-Gly [extracellular space] <-> Cys-Gly [periplasm]

14. Choline transport via diffusion (extracellular to periplasm) (CHLtex)
   Choline [extracellular space] <-> Choline [periplasm]

15. Citrate transport via diffusion (extracellular to periplasm) (CITtex)
   Citrate [extracellular space] <-> Citrate [periplasm]

16. Cellobiose transport transport via diffusion extracellular to periplasm (CLBtex)
   Cellobiose [extracellular space] <-> Cellobiose [periplasm]
   Genes: WP_074700776.1

17. Cellobiose transport via permease (CLBtpp)
   Cellobiose [periplasm] -> Cellobiose [cytosol]

18. Cobalt (Co+2) transport via diffusion (extracellular to periplasm) (COBALT2tex)
   Co2+ [extracellular space] <-> Co2+ [periplasm]

19. L-carnitine transport via diffusion (extracellular to periplasm) (CRNtex)
   L-Carnitine [extracellular space] <-> L-Carnitine [periplasm]

20. Copper (Cu+1) transport via diffusion (extracellular to periplasm) (CUtex)
   Cu+ [extracellular space] <-> Cu+ [periplasm]

21. D-arabinose transport via diffusion (extracellular to periplasm) (DARBtex)
   D Arabinose [extracellular space] <-> D Arabinose [periplasm]
   Genes: WP_074700776.1

22. Decanoate transport via diffusion (extracellular to periplasm) (DCAtex)
   Decanoate (n-C10:0) [extracellular space] <-> Decanoate (n-C10:0) [periplasm]

23. D-serine transport via diffusion (extracellular to periplasm) (DSERtex)
   D-Serine [extracellular space] <-> D-Serine [periplasm]

24. Ethanesulfonate transport via diffusion (extracellular to periplasm) (ETHSO3tex)
   Ethanesulfonate [extracellular space] <-> Ethanesulfonate [periplasm]

25. Iron (II) transport via diffusion (extracellular to periplasm) (FE2tex)
   Fe2+ [extracellular space] <-> Fe2+ [periplasm]

26. D-fructose transport via diffusion (extracellular to periplasm) (FRUtex)
   D-Fructose [extracellular space] <-> D-Fructose [periplasm]

27. Fumarate transport via diffusion (extracellular to periplasm) (FUMtex)
   Fumarate [extracellular space] <-> Fumarate [periplasm]

28. Glycero-3-phosphoethanolamine transport via diffusion (extracellular to periplasm) (G3PEtex)
   Sn-Glycero-3-phosphoethanolamine [extracellular space] <-> Sn-Glycero-3-phosphoethanolamine [periplasm]

29. L-galactonate transport via diffusion (extracellular to periplasm) (GALCTNLtex)
   L-Galactonate [extracellular space] <-> L-Galactonate [periplasm]

30. D-galactose transport via diffusion (extracellular to periplasm) (GALtex)
   D-Galactose [extracellular space] <-> D-Galactose [periplasm]

31. Glucose transport via diffusion (extracellular to periplasm) (GLCtex)
   D-Glucose [extracellular space] <-> D-Glucose [periplasm]

32. L-glutamine transport via diffusion (extracellular to periplasm) (GLNtex)
   L-Glutamine [extracellular space] <-> L-Glutamine [periplasm]

33. Glycine betaine transport via diffusion (extracellular to periplasm) (GLYBtex)
   Glycine betaine [extracellular space] <-> Glycine betaine [periplasm]

34. Glycine transport via diffusion (extracellular to periplasm) (GLYtex)
   Glycine [extracellular space] <-> Glycine [periplasm]

35. H2O transport via diffusion (extracellular to periplasm) (H2Otex)
   H2O [extracellular space] <-> H2O [periplasm]
   Genes: none (spontaneous)

36. Mercury (Hg+2) transport via diffusion (extracellular to periplasm) (HG2tex)
   Hg2+ [extracellular space] <-> Hg2+ [periplasm]

37. Citrate transport via diffusion extracellular to periplasm (ICITtex)
   Isocitrate [extracellular space] <-> Isocitrate [periplasm]

38. Isethionate transport via diffusion (extracellular to periplasm) (ISETACtex)
   Isethionic acid [extracellular space] <-> Isethionic acid [periplasm]

39. D-Malate transport via diffusion (extracellular to periplasm) (MALDtex)
   D-Malate [extracellular space] <-> D-Malate [periplasm]

40. Ammonia transport via diffusion (extracellular to periplasm) (NH4tex)
   Ammonium [extracellular space] <-> Ammonium [periplasm]
   Genes: none (spontaneous)

41. Nickel transport via diffusion (extracellular to periplasm) (NI2tex)
   Nickel [extracellular space] <-> Nickel [periplasm]

42. Oxaloacetate transport via diffusion extracellular to periplasm (OAAtex), EC 5.3.2.2
   Oxaloacetate [extracellular space] <-> Oxaloacetate [periplasm]

43. Octanoate transport via diffusion (extracellular to periplasm) (OCTAtex)
   Octanoate (n-C8:0) [extracellular space] <-> Octanoate (n-C8:0) [periplasm]

44. Orotate transport via diffusion (extracellular to periplasm) (OROTtex)
   Orotate [extracellular space] <-> Orotate [periplasm]

45. Propionate transport via diffusion (PPAtex)
   Propionate (n-C3:0) [extracellular space] <-> Propionate (n-C3:0) [periplasm]

46. L-Prolinylglycine transport via diffusion (extracellular to periplasm) (PROGLYtex)
   L-Prolinylglycine [extracellular space] <-> L-Prolinylglycine [periplasm]

47. Putrescine transport via diffusion (extracellular to periplasm) (PTRCtex)
   Putrescine [extracellular space] <-> Putrescine [periplasm]

48. Ribose transport via diffusion (extracellular to periplasm) (RIBtex)
   D-Ribose [extracellular space] <-> D-Ribose [periplasm]

49. Shikimate transport via diffusion (extracellular to periplasm) (SKMtex)
   Shikimate [extracellular space] <-> Shikimate [periplasm]

50. Succinate transport via diffusion (extracellular to periplasm) (SUCCtex)
   Succinate [extracellular space] <-> Succinate [periplasm]

51. L-threonine transport via diffusion (extracellular to periplasm) (THRtex)
   L-Threonine [extracellular space] <-> L-Threonine [periplasm]

52. UMP transport via diffusion (extracellular to periplasm) (UMPtex)
   UMP [extracellular space] <-> UMP [periplasm]

53. Uracil transport via diffusion (extracellular to periplasm) (URAtex)
   Uracil [extracellular space] <-> Uracil [periplasm]

54. Zinc (Zn+2) transport via diffusion (extracellular to periplasm) (Zn2tex)
   Zinc [extracellular space] <-> Zinc [periplasm]